One subsystem of Gut microbiome atlas model msp_0092, a genome-scale metabolic model of Sutterella wadsworthensis 1 (metagenomic species pangenome msp_0092): 51 reactions.
The model file names no subsystems; reactions are grouped by the subsystem or pathway that their identifiers have in BiGG, VMH, KEGG or MetaCyc, so a group may be only a fragment of its pathway.

- ATP + 2'-Deoxy-5-hydroxymethylcytidine-5'-diphosphate <=> ADP + 2'-Deoxy-5-hydroxymethylcytidine-5'-triphosphate in the cytosol. rxn00107 (EC 2.7.4.6), no gene assigned.
- ATP + UDP <=> ADP + UTP in the cytosol. ATP:nucleoside-diphosphate phosphatransferase (EC 2.7.4.6), no gene assigned.
- UTP + Cytidine => UDP + CMP in the cytosol. UTP:cytidine 5'-phosphotransferase (EC 2.7.1.48), no gene assigned.
- ATP + NH3 + UTP <=> ADP + Phosphate + CTP + 2 H+ in the cytosol. UTP:ammonia ligase(ADP-forming) (EC 6.3.4.2), no gene assigned.
- ATP + CDP <=> ADP + CTP in the cytosol. ATP:nucleoside-diphosphate phosphatransferase (EC 2.7.4.6), no gene assigned.
- H2O + ATP + L-Glutamine + UTP => ADP + Phosphate + L-Glutamate + CTP + 2 H+ in the cytosol. UTP:ammonia ligase(ADP-forming) (EC 6.3.4.2), no gene assigned.
- UTP + Uridine => UDP + UMP in the cytosol. UTP:uridine 5'-phosphotransferase (EC 2.7.1.48), no gene assigned.
- ATP + UMP <=> ADP + UDP in the cytosol. ATP:nucleoside-phosphate phosphotransferase (EC 2.7.4.4, 2.7.4.14, 2.7.4.22, 2.7.4.-), no gene assigned.
- H2O + UMP => Phosphate + H+ + Uridine in the cytosol. Uridine 5'-monophosphate phosphohydrolase (EC 3.1.3.5, 3.1.3.5), no gene assigned.
- ATP + Uridine => ADP + UMP in the cytosol. ATP:uridine 5'-phosphotransferase (EC 2.7.1.48), no gene assigned.
- H+ + Orotidylic acid <=> CO2 + UMP in the cytosol. Orotidine-5'-phosphate carboxy-lyase (EC 4.1.1.23), no gene assigned.
- GTP + Uridine => GDP + UMP in the cytosol. GTP:uridine 5'-phosphotransferase (EC 2.7.1.48), no gene assigned.
- ITP + Uridine => IDP + UMP in the cytosol. ITP:uridine 5'-phosphotransferase (EC 2.7.1.48), no gene assigned.
- Phosphate + H+ + Uridine <=> Uracil + Ribose 1-phosphate in the cytosol. Uridine:orthophosphate ribosyltransferase (EC 2.4.2.2, 2.4.2.3), no gene assigned.
- Uracil + PRPP => PPi + UMP in the cytosol. UMP:pyrophosphate phosphoribosyltransferase (EC 2.4.2.9), no gene assigned.
- NADH + H+ + Uracil => NAD + Hydrouracil in the cytosol. 5,6-Dihydrouracil:NAD+ oxidoreductase (EC 1.3.1.1), no gene assigned.
- H2O + Hydrouracil => H+ + 3-Ureidopropanoate in the cytosol. 5,6-Dihydrouracil amidohydrolase (EC 3.5.2.2), no gene assigned.
- H2O + 2 H+ + 3-Ureidopropanoate => CO2 + NH3 + beta-Alanine in the cytosol. N-Carbamoyl-beta-alanine amidohydrolase (EC 3.5.1.6), no gene assigned.
- Phosphate + H+ + Deoxyuridine <=> Uracil + deoxyribose-1-phosphate in the cytosol. deoxyuridine:orthophosphate 2-deoxy-D-ribosyltransferase (EC 2.4.2.1, 2.4.2.4, 2.4.2.23, 2.4.2.2), no gene assigned.
- dGTP + Uridine => UMP + dGDP in the cytosol. dGTP:uridine 5'-phosphotransferase (EC 2.7.1.48), no gene assigned.
- Uridine + dUTP => UMP + dUDP in the cytosol. dUTP:uridine 5'-phosphotransferase (EC 2.7.1.48), no gene assigned.
- ATP + dUMP <=> ADP + dUDP in the cytosol. ATP:dTMP phosphotransferase (EC 2.7.4.4, 2.7.4.9), no gene assigned.
- ATP + dUDP <=> ADP + dUTP in the cytosol. ATP:nucleoside-diphosphate phosphatransferase (EC 2.7.4.6), no gene assigned.
- H2O + dUTP => PPi + dUMP in the cytosol. dUTP nucleotidohydrolase (EC 3.6.1.19, 3.6.1.23), no gene assigned.
- H2O + dUMP => Phosphate + H+ + Deoxyuridine in the cytosol. 5'-nucleotidase (dUMP) (EC 3.1.3.5, 3.1.3.5), no gene assigned.
- ATP + Deoxyuridine => ADP + dUMP in the cytosol. ATP:deoxyuridine 5'-phosphotransferase (EC 2.7.1.21), no gene assigned.
- dUTP + Cytidine => CMP + dUDP in the cytosol. dUTP:cytidine 5'-phosphotransferase (EC 2.7.1.48), no gene assigned.
- UTP + trdrd => H2O + dUTP + trdox in the cytosol. Ribonucleotide reductase: UTP (EC 1.17.4.2), no gene assigned.
- H2O + CMP => Phosphate + H+ + Cytidine in the cytosol. Cytidine-5'-monophosphate phosphohydrolase (EC 3.1.3.5, 3.1.3.5), no gene assigned.
- ATP + Cytidine => ADP + CMP in the cytosol. ATP:cytidine 5'-phosphotransferase (EC 2.7.1.48), no gene assigned.
- GTP + Cytidine => GDP + CMP in the cytosol. GTP:cytidine 5'-phosphotransferase (EC 2.7.1.48), no gene assigned.
- ITP + Cytidine => CMP + IDP in the cytosol. ITP:cytidine 5'-phosphotransferase (EC 2.7.1.48), no gene assigned.
- H2O + H+ + Cytidine => NH3 + Uridine in the cytosol. Cytidine aminohydrolase (EC 3.5.4.5), no gene assigned.
- dGTP + Cytidine => CMP + dGDP in the cytosol. dGTP:cytidine 5'-phosphotransferase (EC 2.7.1.48), no gene assigned.
- ATP + CMP <=> ADP + CDP in the cytosol. ATP:CMP phosphotransferase (EC 2.7.4.14), no gene assigned.
- H2O + 2 ATP + L-Glutamine + H2CO3 => 2 ADP + Phosphate + L-Glutamate + H+ + Carbamoylphosphate in the cytosol. Carbon-dioxide:L-glutamine amido-ligase (ADP-forming, (EC 6.3.5.5), no gene assigned.
- L-Aspartate + Carbamoylphosphate => Phosphate + 2 H+ + N-Carbamoyl-L-aspartate in the cytosol. Carbamoyl-phosphate:L-aspartate carbamoyltransferase (EC 2.1.3.2), no gene assigned.
- H2O + S-Dihydroorotate <=> H+ + N-Carbamoyl-L-aspartate in the cytosol. (S)-Dihydroorotate amidohydrolase (EC 3.5.2.3), no gene assigned.
- H2O + H+ + Cytosine => NH3 + Uracil in the cytosol. Cytosine aminohydrolase (EC 3.5.4.1), no gene assigned.
- H2O + H+ + 5-Methylcytosine => NH3 + Thymine in the cytosol. 5-Methylcytosine aminohydrolase (EC 3.5.4.1), no gene assigned.
- NADH + H+ + Thymine => NAD + Dihydrothymine in the cytosol. 5,6-Dihydrothymine:NAD+ oxidoreductase (EC 1.3.1.1), no gene assigned.
- H2O + Dihydrothymine => H+ + 3-Ureidoisobutyrate in the cytosol. 5,6-Dihydrothymine amidohydrolase (EC 3.5.2.2), no gene assigned.
- H2O + 2 H+ + 3-Ureidoisobutyrate => CO2 + NH3 + 3-Aminoisobutanoate in the cytosol. 3-Ureidoisobutyrate amidohydrolase (EC 3.5.1.6), no gene assigned.
- ATP + dTMP <=> ADP + dTDP in the cytosol. ATP:dTMP phosphotransferase (EC 2.7.4.12, 2.7.4.9), no gene assigned.
- H2O + H+ + Deoxycytidine => NH3 + Deoxyuridine in the cytosol. Deoxycytidine aminohydrolase (EC 3.5.4.14, 3.5.4.5), no gene assigned.
- ATP + Pseudouridine => ADP + Pseudouridine 5'-phosphate in the cytosol. ATP:pseudouridine 5'-phosphotransferase (EC 2.7.1.83), no gene assigned.
- NADP + trdrd => NADPH + H+ + trdox in the cytosol. TRDR (EC 1.6.4.5, 1.8.1.9), no gene assigned.
- UDP + trdrd => H2O + dUDP + trdox in the cytosol. 2'-Deoxyuridine 5'-diphosphate:oxidized-thioredoxin (EC 1.17.4.1), no gene assigned.
- NADH + H+ + Orotate => NAD + S-Dihydroorotate in the cytosol. (S)-Dihydroorotate:(acceptor) oxidoreductase (EC 1.3.1.14, 1.3.99.11, 1.3.3.2), no gene assigned.
- S-Dihydroorotate + Chinone => Orotate + Quinol in the cytosol. (S)-dihydroorotate:quinone oxidoreductase (EC 1.3.5.2), no gene assigned.
- PRPP + Orotate => PPi + Orotidylic acid in the cytosol. Orotidine-5'-phosphate:pyrophosphate phosphoribosyltransferase (EC 2.4.2.10), no gene assigned.

Subsystem: Pyrimidine metabolism